fatty acid beta-oxidation II (peroxisome) in Prevotella denticola
Subsystem of 28129.60 (emmamglass/PATHGENN), a genome-scale metabolic model of Prevotella denticola. It holds 3 reactions and 2 genes.
The model file names no subsystems; reactions are grouped by the subsystem or pathway that their identifiers have in BiGG, VMH, KEGG or MetaCyc, so a group may be only a fragment of its pathway.
Gene identifiers with a prefix, such as ctc:CTC_01387, appear to be sequence matches in KEGG and can belong to other species.

- Hexanoyl-CoA + O2 => (2E)-Hexenoyl-CoA + H2O2 in the cytosol. Acyl-Coa Oxidase (EC 1.3.3.6), encoded by ctc:CTC_01387 or lbi:LEPBI_I1259.
- Myristoyl-CoA + O2 => (2E)-Tetradecenoyl-CoA + H2O2 in the cytosol. Acyl-Coa Oxidase (EC 1.3.3.6), encoded by lbi:LEPBI_I1259.
- O2 + Palmitoyl-CoA => (2E)-Hexadecenoyl-CoA + H2O2 in the cytosol. Acyl-Coa Oxidase (EC 1.3.3.6), encoded by lbi:LEPBI_I1259.

Genes: ctc:CTC_01387, lbi:LEPBI_I1259